One subsystem of KBase model GCF_000009145.1, a genome-scale metabolic model of Nitrosomonas europaea ATCC 19718: 37 reactions and 14 genes.
The model file names no subsystems; reactions are grouped by the subsystem or pathway that their identifiers have in BiGG, VMH, KEGG or MetaCyc, so a group may be only a fragment of its pathway.

1. Lead (Pb+2) ABC transporter
   H2O [cytosol] + ATP [cytosol] + Pb [cytosol] -> ADP [cytosol] + Phosphate [cytosol] + H+ [cytosol] + Pb [extracellular space]
   Genes: ALW85_RS06320 and ALW85_RS05315

2. oligopeptide-transporting ATPase, EC 3.6.3.23, 3.A.1.5.-
   H2O [cytosol] + ATP [cytosol] + L-alanylglycine [extracellular space] -> ADP [cytosol] + Phosphate [cytosol] + H+ [cytosol] + L-alanylglycine [cytosol]
   Genes: ALW85_RS05970

3. Dipeptide transport via ABC system (ala-thr), EC 3.A.1.5.-
   H2O [cytosol] + ATP [cytosol] + ala-L-Thr-L [extracellular space] -> ADP [cytosol] + Phosphate [cytosol] + H+ [cytosol] + ala-L-Thr-L [cytosol]
   Genes: ALW85_RS05970

4. Dipeptide transport via ABC system (ala-glu), EC 3.A.1.5.-
   H2O [cytosol] + ATP [cytosol] + ala-L-glu-L [extracellular space] -> ADP [cytosol] + Phosphate [cytosol] + H+ [cytosol] + ala-L-glu-L [cytosol]
   Genes: ALW85_RS05970

5. salicin transport via PEP:Pyr PTS
   Phosphoenolpyruvate [cytosol] + Salicin [extracellular space] <-> Pyruvate [cytosol] + Salicin-6P [cytosol]
   Genes: ALW85_RS11405

6. oligopeptide-transporting ATPase, EC 3.6.3.23, 3.A.1.5.-
   H2O [cytosol] + ATP [cytosol] + Cys-Gly [extracellular space] -> ADP [cytosol] + Phosphate [cytosol] + H+ [cytosol] + Cys-Gly [cytosol]
   Genes: ALW85_RS05970

7. Ammonia transport via diffusion
   NH3 [extracellular space] <-> NH3 [cytosol]
   Genes: ALW85_RS02365

8. hexanesulfonate transport via ABC system
   H2O [cytosol] + ATP [cytosol] + hexanesulfonate [extracellular space] -> ADP [cytosol] + Phosphate [cytosol] + H+ [cytosol] + hexanesulfonate [cytosol]
   Genes: ALW85_RS09035 and ALW85_RS04140

9. oligopeptide-transporting ATPase, EC 3.6.3.23, 3.A.1.5.-
   H2O [cytosol] + ATP [cytosol] + Gly-Met [extracellular space] -> ADP [cytosol] + Phosphate [cytosol] + H+ [cytosol] + Gly-Met [cytosol]
   Genes: ALW85_RS05970

10. cytochrome oxidase bo3 (ubiquinol-8: 2.5 protons)
   0.5 O2 [cytosol] + 2.5 H+ [cytosol] + Ubiquinol-8 [cytosol] -> H2O [cytosol] + 2.5 H+ [extracellular space] + Ubiquinone-8 [cytosol]
   Genes: ALW85_RS05445 or (ALW85_RS04230 and ALW85_RS04225)

11. oligopeptide-transporting ATPase, EC 3.6.3.23, 3.A.1.5.-
   H2O [cytosol] + ATP [cytosol] + ala-L-asp-L [extracellular space] -> ADP [cytosol] + Phosphate [cytosol] + H+ [cytosol] + ala-L-asp-L [cytosol]
   Genes: ALW85_RS05970

12. Gly-Phe ABC transporters, EC 3.A.1.5.-
   H2O [cytosol] + ATP [cytosol] + Gly-Phe [extracellular space] -> ADP [cytosol] + Phosphate [cytosol] + H+ [cytosol] + Gly-Phe [cytosol]
   Genes: ALW85_RS05970

13. Gly-Cys ABC transporters, EC 3.A.1.5.-
   H2O [cytosol] + ATP [cytosol] + Gly-Cys [extracellular space] -> ADP [cytosol] + Phosphate [cytosol] + H+ [cytosol] + Gly-Cys [cytosol]
   Genes: ALW85_RS05970

14. oligopeptide-transporting ATPase, EC 3.6.3.23, 3.A.1.5.-
   H2O [cytosol] + ATP [cytosol] + Gly-Gln [extracellular space] -> ADP [cytosol] + Phosphate [cytosol] + H+ [cytosol] + Gly-Gln [cytosol]
   Genes: ALW85_RS05970

15. Mg2+-importing ATPase, EC 3.6.3.2, 7.2.2.m
   H2O [cytosol] + ATP [cytosol] + Mg [extracellular space] -> ADP [cytosol] + Phosphate [cytosol] + H+ [cytosol] + Mg [cytosol]

16. Gly-Try ABC transporters, EC 3.A.1.5.-
   H2O [cytosol] + ATP [cytosol] + Gly-Tyr [extracellular space] -> ADP [cytosol] + Phosphate [cytosol] + H+ [cytosol] + Gly-Tyr [cytosol]
   Genes: ALW85_RS05970

17. Proton sodium antiport
   H+ [cytosol] + Na+ [extracellular space] <-> H+ [extracellular space] + Na+ [cytosol]
   Genes: ALW85_RS03160

18. oligopeptide-transporting ATPase, EC 3.6.3.23, 3.A.1.5.-
   H2O [cytosol] + ATP [cytosol] + Ala-Leu [extracellular space] -> ADP [cytosol] + Phosphate [cytosol] + H+ [cytosol] + Ala-Leu [cytosol]
   Genes: ALW85_RS05970

19. cysteate transport via ABC system
   H2O [cytosol] + ATP [cytosol] + L-Cysteate [extracellular space] -> ADP [cytosol] + Phosphate [cytosol] + H+ [cytosol] + L-Cysteate [cytosol]
   Genes: ALW85_RS09035 and ALW85_RS04140

20. oligopeptide-transporting ATPase, EC 3.6.3.23
   H2O [cytosol] + ATP [cytosol] + gly-asp-L [extracellular space] -> ADP [cytosol] + Phosphate [cytosol] + H+ [cytosol] + gly-asp-L [cytosol]
   Genes: ALW85_RS05970

21. MOPS transport via ABC system
   H2O [cytosol] + ATP [cytosol] + MOPS [extracellular space] -> ADP [cytosol] + Phosphate [cytosol] + H+ [cytosol] + MOPS [cytosol]
   Genes: ALW85_RS09035 and ALW85_RS04140

22. Dipeptide transport via ABC system (gly-pro-L), EC 3.A.1.5.-
   H2O [cytosol] + ATP [cytosol] + gly-pro-L [extracellular space] -> ADP [cytosol] + Phosphate [cytosol] + H+ [cytosol] + gly-pro-L [cytosol]
   Genes: ALW85_RS05970

23. cytochrome-c oxidase (H+/e- = 2), EC 1.9.3.1
   0.5 O2 [cytosol] + 6 H+ [cytosol] + 2 Cytochrome c2+ [cytosol] <-> H2O [cytosol] + 4 H+ [extracellular space] + 2 Cytochrome c3+ [cytosol]
   Genes: ALW85_RS05295 and ALW85_RS05300 and ALW85_RS05280

24. Gly-Leu ABC transporters, EC 3.A.1.5.-
   H2O [cytosol] + ATP [cytosol] + Gly-Leu [extracellular space] -> ADP [cytosol] + Phosphate [cytosol] + H+ [cytosol] + Gly-Leu [cytosol]
   Genes: ALW85_RS05970

25. O2 transport via diffusion
   O2 [extracellular space] <-> O2 [cytosol]

26. Dipeptide transport via ABC system (gly-glu)
   H2O [cytosol] + ATP [cytosol] + gly-glu-L [extracellular space] -> ADP [cytosol] + Phosphate [cytosol] + H+ [cytosol] + gly-glu-L [cytosol]
   Genes: ALW85_RS05970

27. oligopeptide-transporting ATPase, EC 3.6.3.23, 3.A.1.5.-
   H2O [cytosol] + ATP [cytosol] + Ala-Gln [extracellular space] -> ADP [cytosol] + Phosphate [cytosol] + H+ [cytosol] + Ala-Gln [cytosol]
   Genes: ALW85_RS05970

28. Dipeptide transport via ABC system (met-ala), EC 3.A.1.5.-
   H2O [cytosol] + ATP [cytosol] + met-L-ala-L [extracellular space] -> ADP [cytosol] + Phosphate [cytosol] + H+ [cytosol] + met-L-ala-L [cytosol]
   Genes: ALW85_RS05970

29. Dipeptide transport via ABC system (gly-asn), EC 3.A.1.5.-
   H2O [cytosol] + ATP [cytosol] + gly-asn-L [extracellular space] -> ADP [cytosol] + Phosphate [cytosol] + H+ [cytosol] + gly-asn-L [cytosol]
   Genes: ALW85_RS05970

30. oligopeptide-transporting ATPase, EC 3.6.3.23, 3.A.1.5.-
   H2O [cytosol] + ATP [cytosol] + Ala-His [extracellular space] -> ADP [cytosol] + Phosphate [cytosol] + H+ [cytosol] + Ala-His [cytosol]
   Genes: ALW85_RS05970

31. CO2 transporter via diffusion
   CO2 [extracellular space] <-> CO2 [cytosol]

32. cobalt transport in/out via permease (no H+)
   Co2+ [extracellular space] -> Co2+ [cytosol]

33. transport of 4-hydroxybenzyl alcohol [extraorganism-cytosol](passive)
   4-Hydroxy-benzylalcohol [cytosol] -> 4-Hydroxy-benzylalcohol [extracellular space]

34. ZN2t4
   Zn2+ [extracellular space] + H+ [cytosol] + K+ [cytosol] -> Zn2+ [cytosol] + H+ [extracellular space] + K+ [extracellular space]

35. chlorideion transport out via diffusion
   Cl- [extracellular space] -> Cl- [cytosol]

36. Copper transport via ABC system
   H2O [cytosol] + ATP [cytosol] + Cu2+ [extracellular space] -> ADP [cytosol] + Phosphate [cytosol] + Cu2+ [cytosol] + H+ [cytosol]
   Genes: ALW85_RS06320 and ALW85_RS05315

37. Copper-transporting ATPase, EC 3.6.3.-, 3.6.3.4, 3.A.3.-.-
   H2O [cytosol] + ATP [cytosol] + Cu2+ [cytosol] -> ADP [cytosol] + Phosphate [cytosol] + Cu2+ [extracellular space] + H+ [cytosol]
   Genes: ALW85_RS06320 and ALW85_RS05315

Genes: ALW85_RS06320, ALW85_RS05315, ALW85_RS05970, ALW85_RS11405, ALW85_RS02365, ALW85_RS09035, ALW85_RS04140, ALW85_RS05445, ALW85_RS04230, ALW85_RS04225, ALW85_RS03160, ALW85_RS05295, ALW85_RS05300, ALW85_RS05280

Subsystem: Transport